One subsystem of P2_C2 (Mvgnu/glyclact), a genome-scale metabolic model of an organism or community that the file does not name: 5 reactions and 3 genes.
The model file names no subsystems; reactions are grouped by the subsystem or pathway that their identifiers have in BiGG, VMH, KEGG or MetaCyc, so a group may be only a fragment of its pathway.

1. Alpha-glucuronidase, de-branching xylan
   H2O + Xylan (4 backbone units, 1 glcur side chain) <=> D-Glucuronate + Xylotetraose  (cytosol)

2. Exo-xylosidase
   3 H2O + Xylotetraose <=> 4 D-Xylose  (cytosol)
   Genes: IIHBOHIA_02147 or IIHBOHIA_03102

3. Exo-xylosidase
   2 H2O + Xylotriose <=> 3 D-Xylose  (cytosol)
   Genes: IIHBOHIA_02147 or IIHBOHIA_03102

4. Exo-xylosidase
   H2O + Xylobiose <=> 2 D-Xylose  (cytosol)
   Genes: IIHBOHIA_02147 or IIHBOHIA_03102

5. Xylanase (endo-acting) (extracellular)
   H2O + Xylan (8 backbone units, 2 glcur side chain) => 2 Xylan (4 backbone units, 1 glcur side chain)  (extracellular space)
   Genes: IIHBOHIA_02527

Subsystem: Xylan Metabolism